One subsystem of EMBL GEMs Ruminococcus flavefaciens FD 1, a genome-scale metabolic model of Ruminococcus flavefaciens FD 1: 72 reactions and 43 genes.
The model file names no subsystems; reactions are grouped by the subsystem or pathway that their identifiers have in BiGG, VMH, KEGG or MetaCyc, so a group may be only a fragment of its pathway.

1. Adenylate kinase, EC 2.7.4.3
   AMP + ATP <=> 2 ADP  (cytosol)
   Genes: WP_009984969.1

2. Adentylate kinase (GTP), EC 2.7.4.4
   AMP + GTP <=> ADP + GDP  (cytosol)
   Genes: WP_009984969.1

3. Adenylate cyclase, EC 4.6.1.1
   ATP => CAMP + Diphosphate  (cytosol)

4. 3',5'-cyclic-nucleotide phosphodiesterase, EC 3.1.4.53
   CAMP + H2O => AMP + H+  (cytosol)
   Genes: WP_009984630.1 or WP_009985403.1

5. Adenosine kinase, EC 2.7.1.74
   Adenosine + ATP => ADP + AMP + H+  (cytosol)
   Genes: WP_009984969.1

6. ADPribose diphosphatase, EC 3.6.1.13
   ADPribose + H2O => AMP + 2 H+ + Alpha-D-Ribose 5-phosphate  (cytosol)
   Genes: WP_009982990.1 or WP_009984289.1 or WP_009986247.1

7. ATP amine hydrolysis (spontaneous), EC 3.5.4.18
   ATP + H+ + H2O => ITP + Ammonium  (cytosol)
   Genes: none (spontaneous)

8. Adentylate kinase (ITP)
   AMP + ITP <=> ADP + IDP  (cytosol)
   Genes: WP_009984969.1

9. Nucleoside-triphosphatase (ITP), EC 3.6.1.5
   H2O + ITP => H+ + IDP + Phosphate  (cytosol)
   Genes: WP_009987723.1

10. Nucleoside triphosphate pyrophosphorylase (itp), EC 3.6.1.8
   H2O + ITP => H+ + IMP + Diphosphate  (cytosol)
   Genes: WP_009984046.1 or WP_009984739.1

11. Cytosine deaminase, EC 3.5.4.1
   Cytosine + H+ + H2O => Ammonium + Uracil  (cytosol)
   Genes: WP_009987462.1 or WP_009987613.1

12. Deoxyuridine phosphorylase, EC 2.4.2.4
   Deoxyuridine + Phosphate <=> 2-Deoxy-D-ribose 1-phosphate + Uracil  (cytosol)
   Genes: WP_009983999.1 or WP_009987837.1

13. Purine-nucleoside phosphorylase (Deoxyadenosine), EC 2.4.2.1
   Deoxyadenosine + Phosphate <=> 2-Deoxy-D-ribose 1-phosphate + Adenine  (cytosol)
   Genes: WP_009987837.1

14. Purine-nucleoside phosphorylase (Deoxyguanosine), EC 2.4.2.4
   Deoxyguanosine + Phosphate <=> 2-Deoxy-D-ribose 1-phosphate + Guanine  (cytosol)

15. Purine-nucleoside phosphorylase (Deoxyinosine), EC 2.4.2.4
   Deoxyinosine + Phosphate <=> 2-Deoxy-D-ribose 1-phosphate + Hypoxanthine  (cytosol)

16. Thymidine phosphorylase, EC 2.4.2.4
   Phosphate + Thymidine <=> 2-Deoxy-D-ribose 1-phosphate + Thymine  (cytosol)
   Genes: WP_009983999.1

17. Hypoxanthine phosphoribosyltransferase (Hypoxanthine), EC 2.4.2.8
   Hypoxanthine + 5-Phospho-alpha-D-ribose 1-diphosphate => IMP + Diphosphate  (cytosol)
   Genes: WP_009984452.1

18. Guanine deaminase, EC 3.5.4.3
   Guanine + H+ + H2O => Ammonium + Xanthine  (cytosol)
   Genes: WP_009987461.1

19. Guanine phosphoribosyltransferase, EC 2.4.2.8
   Guanine + 5-Phospho-alpha-D-ribose 1-diphosphate => GMP + Diphosphate  (cytosol)
   Genes: WP_009984452.1 or WP_009985425.1

20. Guanylate kinase (GMP:ATP), EC 2.7.4.8
   ATP + GMP <=> ADP + GDP  (cytosol)
   Genes: WP_009987711.1

21. Purine-nucleoside phosphorylase (Guanosine), EC 2.4.2.15
   Guanosine + Phosphate <=> Guanine + Alpha-D-Ribose 1-phosphate  (cytosol)

22. Purine-nucleoside phosphorylase (Adenosine), EC 2.4.2.1
   Adenosine + Phosphate <=> Adenine + Alpha-D-Ribose 1-phosphate  (cytosol)
   Genes: WP_009987837.1

23. Adenine phosphoribosyltransferase, EC 2.4.2.8
   Adenine + 5-Phospho-alpha-D-ribose 1-diphosphate => AMP + Diphosphate  (cytosol)
   Genes: WP_009985425.1

24. Pyrimidine-nucleoside phosphorylase (uracil), EC 2.4.2.3
   Phosphate + Uridine <=> Alpha-D-Ribose 1-phosphate + Uracil  (cytosol)
   Genes: WP_009983999.1

25. Uracil phosphoribosyltransferase, EC 2.4.2.9
   5-Phospho-alpha-D-ribose 1-diphosphate + Uracil => Diphosphate + UMP  (cytosol)
   Genes: WP_009983109.1 or WP_009983948.1

26. 5'-nucleotidase (UMP), EC 3.1.3.5
   H2O + UMP => Phosphate + Uridine  (cytosol)

27. Uridine kinase  ATPUridine, EC 2.7.1.48
   ATP + Uridine => ADP + H+ + UMP  (cytosol)
   Genes: WP_009986115.1

28. UMP kinase, EC 2.7.4.4
   ATP + UMP <=> ADP + UDP  (cytosol)
   Genes: WP_009984147.1 or WP_009986101.1

29. Uridine kinase (GTP:Uridine), EC 2.7.1.48
   GTP + Uridine => GDP + H+ + UMP  (cytosol)
   Genes: WP_009986115.1

30. Cytidine deaminase, EC 3.5.4.5
   Cytidine + H+ + H2O => Ammonium + Uridine  (cytosol)
   Genes: WP_009987213.1

31. Cytidine kinase (GTP), EC 2.7.1.48
   Cytidine + GTP => CMP + GDP + H+  (cytosol)
   Genes: WP_009986115.1

32. Cytidylate kinase (CMP), EC 2.7.4.25
   ATP + CMP <=> ADP + CDP  (cytosol)
   Genes: WP_009984147.1

33. Nucleoside-diphosphate kinase (ATP:CDP), EC 2.7.4.6
   ATP + CDP <=> ADP + CTP  (cytosol)
   Genes: WP_009984969.1

34. Nucleoside-triphosphatase (CTP), EC 3.6.1.5
   CTP + H2O => CDP + H+ + Phosphate  (cytosol)
   Genes: WP_009987723.1

35. Nucleoside triphosphate pyrophosphorylase (ctp), EC 3.6.1.8
   CTP + H2O => CMP + H+ + Diphosphate  (cytosol)
   Genes: WP_009984739.1

36. Ribonucleoside triphosphate reductase  CTP, EC 1.17.4.2
   CTP + Reduced thioredoxin => DCTP + H2O + Oxidized thioredoxin  (cytosol)
   Genes: WP_009984673.1

37. Nucleoside-diphosphate kinase (ATP:dCDP), EC 2.7.4.6
   ATP + DCDP <=> ADP + DCTP  (cytosol)
   Genes: WP_009984969.1

38. Nucleoside triphosphate pyrophosphorylase (dctp), EC 3.6.1.65
   DCTP + H2O => DCMP + H+ + Diphosphate  (cytosol)
   Genes: WP_009984739.1

39. Cytidylate kinase (dCMP), EC 2.7.4.25
   ATP + DCMP <=> ADP + DCDP  (cytosol)
   Genes: WP_009984147.1

40. Deoxycytidine deaminase, EC 3.5.4.5
   Deoxycytidine + H+ + H2O => Deoxyuridine + Ammonium  (cytosol)
   Genes: WP_009987213.1

41. Diguanylate cyclase
   2 GTP => 2 Diphosphate + Cyclic diguanosine monophosphate  (cytosol)
   Genes: WP_009982964.1 or WP_009983154.1 or WP_009983433.1 or WP_009984268.1 or WP_009984636.1 or WP_009984838.1 or WP_009985125.1 or WP_009985183.1 or WP_009985193.1 or WP_009985403.1 or WP_009986492.1 or WP_009987482.1 or WP_009988177.1

42. GTP amine hydrolysis (spontaneous)
   GTP + H+ + H2O => Ammonium + XTP  (cytosol)
   Genes: none (spontaneous)

43. Nucleoside triphosphate pyrophosphorylase (xtp), EC 3.6.1.66
   H2O + XTP => H+ + Diphosphate + Xanthosine 5'-phosphate  (cytosol)
   Genes: WP_009984046.1

44. Linear diguanylate phosphodiesterase
   H2O + 5-Phosphoguanylyl(3->5)guanosine => 2 GMP + H+  (cytosol)

45. Nucleoside-diphosphate kinase (ATP:GDP), EC 2.7.4.6
   ATP + GDP <=> ADP + GTP  (cytosol)
   Genes: WP_009984969.1

46. Nucleoside-diphosphate kinase (ATP:UDP), EC 2.7.4.6
   ATP + UDP <=> ADP + UTP  (cytosol)
   Genes: WP_009984969.1

47. Nucleoside triphosphate pyrophosphorylase (utp), EC 3.6.1.8
   H2O + UTP => H+ + Diphosphate + UMP  (cytosol)
   Genes: WP_009984739.1

48. Ribonucleoside triphosphate reductase  UTP, EC 1.17.4.2
   Reduced thioredoxin + UTP => DUTP + H2O + Oxidized thioredoxin  (cytosol)
   Genes: WP_009984673.1

49. DUTP diphosphatase, EC 3.6.1.23
   DUTP + H2O => DUMP + H+ + Diphosphate  (cytosol)
   Genes: WP_009986255.1

50. Thymidylate synthase, EC 2.1.1.45
   DUMP + 5,10-Methylenetetrahydrofolate => 7,8-Dihydrofolate + DTMP  (cytosol)
   Genes: WP_009985529.1

51. DTMP kinase, EC 2.7.4.9
   ATP + DTMP <=> ADP + DTDP  (cytosol)
   Genes: WP_009988004.1

52. Nucleoside-diphosphate kinase (ATP:dTDP), EC 2.7.4.6
   ATP + DTDP <=> ADP + DTTP  (cytosol)
   Genes: WP_009984969.1

53. Nucleoside triphosphate pyrophosphorylase (dttp), EC 3.6.1.19
   DTTP + H2O => DTMP + H+ + Diphosphate  (cytosol)
   Genes: WP_009984739.1

54. Uridylate kinase (dUMP), EC 2.7.4.9
   ATP + DUMP <=> ADP + DUDP  (cytosol)
   Genes: WP_009984147.1 or WP_009986101.1

55. Nucleoside-diphosphate kinase (ATP:dUDP), EC 2.7.4.6
   ATP + DUDP <=> ADP + DUTP  (cytosol)
   Genes: WP_009984969.1

56. Nicotinate-nucleotide adenylyltransferase, EC 2.7.7.18
   ATP + H+ + Nicotinate D-ribonucleotide <=> Deamino-NAD+ + Diphosphate  (cytosol)
   Genes: WP_009984049.1

57. Nucleoside-triphosphatase (GTP), EC 3.6.5.6
   GTP + H2O => GDP + H+ + Phosphate  (cytosol)
   Genes: WP_009987723.1

58. Nucleoside triphosphate pyrophosphorylase (gtp), EC 3.6.1.8
   GTP + H2O => GMP + H+ + Diphosphate  (cytosol)
   Genes: WP_009984739.1

59. Nucleoside triphosphate pyrophosphorylase (atp), EC 3.6.1.8
   ATP + H2O => AMP + H+ + Diphosphate  (cytosol)
   Genes: WP_009984739.1

60. Nucleoside triphosphate tripolyhydrolase
   GTP + H2O => Guanosine + Inorganic triphosphate  (cytosol)
   Genes: WP_009985107.1

61. Ribonucleoside triphosphate reductase  ATP, EC 1.17.4.2
   ATP + Reduced thioredoxin => DATP + H2O + Oxidized thioredoxin  (cytosol)
   Genes: WP_009984673.1

62. DATP amine hydrolysis (spontaneous)
   DATP + H+ + H2O => DITP + Ammonium  (cytosol)
   Genes: none (spontaneous)

63. Nucleoside triphosphate pyrophosphorylase (ditp), EC 3.6.1.66
   DITP + H2O => DIMP + H+ + Diphosphate  (cytosol)
   Genes: WP_009984046.1 or WP_009984739.1

64. 5'-nucleotidase (dIMP)
   DIMP + H2O => Deoxyinosine + Phosphate  (cytosol)

65. Nucleoside-diphosphate kinase (ATP:dADP), EC 2.7.4.6
   ATP + DADP <=> ADP + DATP  (cytosol)
   Genes: WP_009984969.1

66. Nucleoside triphosphate pyrophosphorylase (datp), EC 3.6.1.19
   DATP + H2O => DAMP + H+ + Diphosphate  (cytosol)
   Genes: WP_009984739.1

67. Deoxyadenylate kinase, EC 2.7.4.3
   ATP + DAMP <=> ADP + DADP  (cytosol)
   Genes: WP_009984969.1 or WP_009985900.1

68. Ribonucleoside triphosphate reductase  GTP, EC 1.17.4.2
   GTP + Reduced thioredoxin => DGTP + H2O + Oxidized thioredoxin  (cytosol)
   Genes: WP_009984673.1

69. Nucleoside-diphosphate kinase (ATP:dGDP), EC 2.7.4.6
   ATP + DGDP <=> ADP + DGTP  (cytosol)
   Genes: WP_009984969.1

70. Nucleoside triphosphate pyrophosphorylase (dgtp), EC 3.6.1.19
   DGTP + H2O => DGMP + H+ + Diphosphate  (cytosol)
   Genes: WP_009984739.1

71. Deoxyguanylate kinase (dGMP:ATP), EC 2.7.4.8
   ATP + DGMP <=> ADP + DGDP  (cytosol)
   Genes: WP_009987711.1

72. Nucleoside triphosphate tripolyhydrolase, EC 3.1.5.1
   DGTP + H2O => Deoxyguanosine + Inorganic triphosphate  (cytosol)
   Genes: WP_009985107.1 or WP_009986520.1

Subsystem: Nucleotide Salvage Pathway